One subsystem of SRR9275264.asm1 (Gibbons-Lab/2021_microbiome_course_data), a genome-scale metabolic model of an organism or community that the file does not name: 4 reactions and 7 genes.
The model file names no subsystems; reactions are grouped by the subsystem or pathway that their identifiers have in BiGG, VMH, KEGG or MetaCyc, so a group may be only a fragment of its pathway.

1. Acyl-CoA dehydrogenase (hexanoyl-CoA), EC 1.3.1.44
   H+ + Trans-Hex-2-enoyl-CoA + NADH <-> Hexanoyl-CoA (n-C6:0CoA) + NAD+  (cytosol)

2. Fatty acid  CoA ligase  tetradecanoate
   ATP + CoA + Tetradecanoate (n-C14:0) -> AMP + Diphosphate + Tetradecanoyl-CoA (n-C14:0CoA)  (cytosol)
   Genes: k141_14_68 or k141_17_18 or k141_29_42 or k141_40_77 or k141_7_14

3. 3 hydroxyacyl CoA dehydratase  3 hydroxybutanoyl CoA
   (S)-3-Hydroxybutanoyl-CoA <-> (R)-3-Hydroxybutyryl-CoA  (cytosol)
   Genes: k141_18_70

4. R hydroxy acyl CoA thioesterase  C40
   (R)-3-Hydroxybutyryl-CoA + H2O -> (R)-3-Hydroxybutanoate + CoA + H+  (cytosol)
   Genes: k141_8_40

Subsystem: Fatty Acid Degradation